Cysteine and methionine metabolism in Saccharomyces cerevisiae S288C
Subsystem of Model Exported from COBRA Toolbox (hongzhonglu/yeast_GEM_multi_omics_analysis), a genome-scale metabolic model of Saccharomyces cerevisiae S288C. It holds 26 reactions and 27 genes.

1. 5'-methylthioadenosine phosphorylase
   5'-S-methyl-5'-thioadenosine + phosphate => adenine + S-methyl-5-thio-alpha-D-ribose 1-phosphate  (cytoplasm)
   Genes: MEU1

2. 5-methylthioribose-1-phosphate isomerase
   S-methyl-5-thio-alpha-D-ribose 1-phosphate <=> S-methyl-5-thio-D-ribulose 1-phosphate  (cytoplasm)
   Genes: MRI1

3. 5-methylthio-5-deoxy-D-ribulose 1-phosphate dehydratase
   S-methyl-5-thio-D-ribulose 1-phosphate => 5-(methylsulfanyl)-2,3-dioxopentyl phosphate + H2O  (cytoplasm)
   Genes: MDE1
   Note: MetaNetX ID curated (PR #220)

4. 2,3-diketo-5-methylthio-1-phosphopentane degradation reaction
   5-(methylsulfanyl)-2,3-dioxopentyl phosphate + 3 H2O => 4-methylthio-2-oxobutanoate + formate + 6 H+ + phosphate  (cytoplasm)
   Genes: UTR4 and ADI1

5. 2-keto-4-methylthiobutyrate transamination
   4-methylthio-2-oxobutanoate + L-glutamate => 2-oxoglutarate + L-methionine  (cytoplasm)
   Genes: BAT1 or BAT2 or ARO8 or ARO9

6. 2-aminobutanoate:2-oxoglutarate aminotransferase
   2-oxobutanoate + L-glutamate <=> 2-oxoglutarate + 2-aminobutanoate  (cytoplasm)
   Note: added after the Biolog update (PR #149); 2-aminobutanoate_N Source

7. methionine adenosyltransferase
   ATP + H2O + L-methionine => diphosphate + phosphate + S-adenosyl-L-methionine  (cytoplasm)
   Genes: SAM2 or SAM1

8. diphthine synthase
   2-(3-amino-3-carboxypropyl)-L-histidine + S-adenosyl-L-methionine => 2-[3-carboxy-3-(methylammonio)propyl]-L-histidine + H+ + S-adenosyl-L-homocysteine  (cytoplasm)
   Genes: DPH5

9. adenosylhomocysteinase
   H2O + S-adenosyl-L-homocysteine => adenosine + L-homocysteine  (cytoplasm)
   Genes: SAH1

10. 5-methyltetrahydropteroyltriglutamate-homocysteine S-methyltransferase
   5-methyltetrahydropteroyltri-L-glutamic acid + L-homocysteine => L-methionine + tetrahydropteroyltri-L-glutamic acid  (cytoplasm)
   Genes: MET6

11. L-methionine:thioredoxin-disulfide S-oxidoreductase
   H2O + L-methionine + TRX1 disulphide <=> H+ + TRX1 + L-methionine (S)-S-oxide  (cytoplasm)
   Genes: MXR1
   Note: added after new annotation (PR #142) | alternative MetaNetX ID MNXR139547 (PR #220) | model.S(601,3553) curated (PR #222)

12. L-methionine:oxidized-thioredoxin S-oxidoreductase
   H2O + L-methionine + TRX1 disulphide <=> H+ + TRX1 + L-Methionine S-oxide  (cytoplasm)
   Genes: YKL069W
   Note: added after new annotation (PR #142) | model.S(601,3569) curated (PR #222)

13. N-Acyl-Aliphatic-L-Amino Acid Amidohydrolase
   H2O + N(alpha)-acetyl-L-methionine <=> acetate + L-methionine  (cytoplasm)
   Note: added after the Biolog update (PR #149); N(alpha)-acetyl-L-methionine_S Source

14. homocysteine S-methyltransferase
   L-homocysteine + S-adenosyl-L-methionine => H+ + L-methionine + S-adenosyl-L-homocysteine  (cytoplasm)
   Genes: MHT1 or SAM4

15. methionine synthase
   5-methyltetrahydrofolate + L-homocysteine => L-methionine + THF  (cytoplasm)
   Genes: MET6
   Note: model.S(601,584) curated (PR #222)

16. O4-succinyl-L-homoserine:hydrogen sulfide S-(3-amino-3-carboxypropyl)transferase; O-succinyl-L-homoserine succinate-lyase (adding hydrogen sulfide)
   hydrogen sulfide + O-succinyl-L-homoserine <=> L-homocysteine + succinate  (cytoplasm)
   Genes: STR2 or HSU1 or YML082W

17. O-succinylhomoserine lyase (L-cysteine)
   L-cysteine + O-succinyl-L-homoserine <=> H+ + L-cystathionine + succinate  (cytoplasm)
   Genes: HSU1 or YML082W or CYS3

18. cystathionine g-lyase
   H2O + L-cystathionine => 2-oxobutanoate + ammonium + L-cysteine  (cytoplasm)
   Genes: CYS3

19. Amino-Acid N-Acetyltransferase
   CoA + H+ + N-acetyl-L-cysteine <=> acetyl-CoA + L-cysteine  (cytoplasm)

20. homoserine O-trans-acetylase
   acetyl-CoA + L-homoserine => CoA + O-acetyl-L-homoserine  (cytoplasm)
   Genes: MET2

21. O-acetylhomoserine (thiol)-lyase
   hydrogen sulfide + O-acetyl-L-homoserine => acetate + L-homocysteine  (cytoplasm)
   Genes: MET17
   Note: model.S(601,655) curated (PR #222)

22. O3-acetyl-L-serine:hydrogen-sulfide 2-amino-2-carboxyethyltransferase; O3-acetyl-L-serine acetate-lyase (adding hydrogen sulfide)
   O-acetyl-L-serine + hydrogen sulfide <=> acetate + L-cysteine  (cytoplasm)
   Genes: MCY1
   Note: added after new annotation (PR #142)

23. O-Succinyl-L-homoserine succinate-lyase (deaminating; 2-oxobutanoate-forming)
   H2O + O-succinyl-L-homoserine => 2-oxobutanoate + ammonium + H+ + succinate  (cytoplasm)
   Genes: HSU1 or YML082W
   Note: added after new annotation (PR #142) | rxnDirection curated (PR #227)

24. Iron sulfur cluster assembly protein 2, mitochondrial (Iron sulfur cluster scaffold protein 2)
   S-sulfanyl-[L-cysteine desulfurase] + [disordered-form [Fe-S] cluster scaffold protein] => S-sulfanyl-[cysteine desulfurase]-[disordered-form scaffold protein] complex  (cytoplasm)
   Genes: ISU2 or ISU1
   Note: added after new annotation (PR #142)

25. 3-Sulfino-L-alanine 4-carboxy-lyase
   H2O + 3-sulfino-L-alanine => H+ + L-alanine + sulphite  (cytoplasm)

26. L-cysteate bisulfite-lyase (deaminating)
   H2O + L-cysteate => ammonium + H+ + pyruvate + sulphite  (cytoplasm)